KBase model GCF_000092645.1: Fatty Acid Degradation
Organism: Thermobispora bispora DSM 43833
7 reactions and 23 genes.
The model file names no subsystems; reactions are grouped by the subsystem or pathway that their identifiers have in BiGG, VMH, KEGG or MetaCyc, so a group may be only a fragment of its pathway.

reaction | equation | compartment | EC | gene rule | PMID
rxn01451_c0: (S)-3-Hydroxybutanoyl-CoA:NAD+ oxidoreductase | NAD + (S)-3-Hydroxybutyryl-CoA <-> NADH + H+ + Acetoacetyl-CoA | cytosol | 1.1.1.211, 1.1.1.35 | TBIS_RS11240 | -
rxn00178_c0: Acetyl-CoA:acetyl-CoA C-acetyltransferase | 2 Acetyl-CoA <-> CoA + Acetoacetyl-CoA | cytosol | 2.3.1.9 | (TBIS_RS02650 and TBIS_RS11235 and TBIS_RS02170 and TBIS_RS04570 and TBIS_RS15495) or (TBIS_RS02650 and TBIS_RS08950 and TBIS_RS02170 and TBIS_RS04570 and TBIS_RS15495) | -
rxn10011_c0: acyl-CoA dehydrogenase (octanoyl-CoA) | NADH + H+ + (2E)-Octenoyl-CoA -> NAD + Octanoyl-CoA | cytosol | - | TBIS_RS13380 and TBIS_RS03575 and TBIS_RS10370 and TBIS_RS08995 and TBIS_RS04000 and TBIS_RS02655 and TBIS_RS12475 | -
rxn10014_c0: acyl-CoA dehydrogenase (tetradecanoyl-CoA) | NADH + H+ + (2E)-Tetradecenoyl-CoA -> NAD + Myristoyl-CoA | cytosol | - | TBIS_RS13380 and TBIS_RS03575 and TBIS_RS08995 and TBIS_RS10370 and TBIS_RS02655 and TBIS_RS04000 and TBIS_RS12475 | -
rxn02345_c0: (S)-3-Hydroxybutanoyl-CoA 3-epimerase | (S)-3-Hydroxybutyryl-CoA <-> (R)-3-Hydroxybutanoyl-CoA | cytosol | 5.1.2.3 | TBIS_RS11240 | -
rxn02167_c0: (S)-3-Hydroxybutanoyl-CoA hydro-lyase | (S)-3-Hydroxybutyryl-CoA <-> H2O + Crotonyl-CoA | cytosol | 4.2.1.-, 4.2.1.17, 4.2.1.55 | TBIS_RS15945 and TBIS_RS11240 and TBIS_RS10365 and TBIS_RS14145 and TBIS_RS14985 and TBIS_RS02075 and TBIS_RS10520 and TBIS_RS02585 and TBIS_RS09700 | -
rxn00872_c0: Butanoyl-CoA:oxygen 2-oxidoreductase | Crotonyl-CoA + FADH2 -> FAD + H+ + Butyryl-CoA | cytosol | 1.3.3.6, 1.3.8.1, 1.3.99.- | TBIS_RS10705 | -